One subsystem of SRR9220051.asm1 (Gibbons-Lab/2021_microbiome_course_data), a genome-scale metabolic model of an organism or community that the file does not name: 14 reactions and 2 genes.
The model file names no subsystems; reactions are grouped by the subsystem or pathway that their identifiers have in BiGG, VMH, KEGG or MetaCyc, so a group may be only a fragment of its pathway.

- 5-Amino-2-oxopentanoate <=> 1-Pyrroline-2-carboxylate + H2O + H+ in the cytosol. 1 Pyrroline 2 carboxylate cyclation, spontaneous (no gene).
- L alaninylhistidine + H2O => L-Alanine + L-Histidine in the cytosol. Aminopeptidase  Ala His, encoded by k141_184_9 or k141_18_24.
- L alaninylleucine + H2O => L-Alanine + L-Leucine in the cytosol. Aminopeptidase  Ala Leu, encoded by k141_184_9 or k141_18_24.
- H2O + Leucylleucine <=> 2 L-Leucine in the cytosol. Hydrolysis of Leucylleucine in the small intestine for cellular uptake (EC 3.4.13), encoded by k141_184_9 or k141_18_24.
- L alaninylthreonine + H2O => L-Alanine + L-Threonine in the cytosol. Aminopeptidase  Ala Thr, encoded by k141_184_9 or k141_18_24.
- L alaninyltryptophan + H2O => L-Alanine + L-Tryptophan in the cytosol. Aminopeptidase  Ala Trp, encoded by k141_184_9 or k141_18_24.
- L glycinylglutamine + H2O => L-Glutamine + Glycine in the cytosol. Aminopeptidase  Gly Gln, encoded by k141_184_9 or k141_18_24.
- L glycinylglutamate + H2O => L-Glutamate + Glycine in the cytosol. Aminopeptidase  Gly Glu, encoded by k141_184_9 or k141_18_24.
- L Glycinylmethionine + H2O => Glycine + L-Methionine in the cytosol. Aminopeptidase  Gly Met, encoded by k141_184_9 or k141_18_24.
- L glycinylserine + H2O => Glycine + L-Serine in the cytosol. Aminopeptidase  Gly Ser, encoded by k141_184_9 or k141_18_24.
- H2O + L histidinylglycine => Glycine + L-Histidine in the cytosol. Aminopeptidase  His Gly, encoded by k141_184_9 or k141_18_24.
- H2O + L histidinylhistidine => 2 L-Histidine in the cytosol. Aminopeptidase  His His, encoded by k141_184_9 or k141_18_24.
- Glycylglycine + H2O => 2 Glycine in the cytosol. Hydrolysis of glycylycine for uptake, encoded by k141_184_9 or k141_18_24.
- Glycylphenylalanine + H2O => Glycine + L-Phenylalanine in the cytosol. Hydrolysis of glycylphenylalanine (EC 3.4.11.2), encoded by k141_184_9 or k141_18_24.

Subsystem: Alternate Carbon and Nitrogen source, Dipeptide Metabolism